Pathway: Valine, leucine and isoleucine biosynthesis - Aquimarina sp. AD10
KEGG pathway aqd00290
Organism: Aquimarina sp. AD10 (Prokaryotes > Bacteria > Bacteroidota > Aquimarina)
The steps and any description are KEGG's general ones. This genome's genes are matched to them by orthology.
Only part of this genome's gene assignments is listed here.
Class: Metabolism > Amino acid metabolism

## Leucine biosynthesis, 2-oxoisovalerate => 2-oxoisocaproate (module M00432, complete in this genome)
Step 1: 3-Methyl-2-oxobutanoic acid + Acetyl-CoA => alpha-Isopropylmalate. Reaction R01213.
Step 2: alpha-Isopropylmalate <=> (2R,3S)-3-Isopropylmalate. alpha-Isopropylmalate <=> 2-Isopropylmaleate + H2O (R03968, EC 4.2.1.33). Catalysed by 3-isopropylmalate/(R)-2-methylmalate dehydratase large subunit: leuC (D1816_01425); 3-isopropylmalate/(R)-2-methylmalate dehydratase small subunit: leuD (D1816_01420). Then: (2R,3S)-3-Isopropylmalate <=> 2-Isopropylmaleate + H2O (R04001, EC 4.2.1.33). Catalysed by 3-isopropylmalate/(R)-2-methylmalate dehydratase large subunit: leuC; 3-isopropylmalate/(R)-2-methylmalate dehydratase small subunit: leuD.
Step 3: (2R,3S)-3-Isopropylmalate => 4-Methyl-2-oxopentanoate. (2R,3S)-3-Isopropylmalate + NAD+ <=> (2S)-2-Isopropyl-3-oxosuccinate + NADH + H+ (R04426, EC 1.1.1.85). Catalysed by 3-isopropylmalate dehydrogenase: leuB (D1816_01415). Then: 4-Methyl-2-oxopentanoate + CO2 <=> (2S)-2-Isopropyl-3-oxosuccinate (R01652). Non-enzymatic.

## Isoleucine biosynthesis, pyruvate => 2-oxobutanoate (module M00535, partly present)
Step 1: Pyruvate => (R)-2-Methylmalate. Reaction R07399.
Step 2: (R)-2-Methylmalate => 2-Methylmaleate. (R)-2-Methylmalate <=> 2-Methylmaleate + H2O (R03896, EC 4.2.1.35). Catalysed by 3-isopropylmalate/(R)-2-methylmalate dehydratase large subunit: leuC; 3-isopropylmalate/(R)-2-methylmalate dehydratase small subunit: leuD.
Step 3: 2-Methylmaleate => D-erythro-3-Methylmalate. 2-Methylmaleate + H2O <=> D-erythro-3-Methylmalate (R03898, EC 4.2.1.35). Catalysed by 3-isopropylmalate/(R)-2-methylmalate dehydratase large subunit: leuC; 3-isopropylmalate/(R)-2-methylmalate dehydratase small subunit: leuD.
Step 4: D-erythro-3-Methylmalate => 2-Oxobutanoate. 2-Oxobutanoate + CO2 + NADH + H+ <=> D-erythro-3-Methylmalate + NAD+ (R00994, EC 1.1.1.85). Catalysed by 3-isopropylmalate dehydrogenase: leuB.

## Further reactions
Pyruvate => (S)-2-Acetolactate. (S)-2-Acetolactate + CO2 <=> 2 Pyruvate (R00226, EC 2.2.1.6). Catalysed by acetolactate synthase I/II/III large subunit: ilvB (D1816_00405); acetolactate synthase I/III small subunit: ilvN (D1816_00410).
(R)-2,3-Dihydroxy-3-methylbutanoate => 3-Methyl-2-oxobutanoic acid. (R)-2,3-Dihydroxy-3-methylbutanoate <=> 3-Methyl-2-oxobutanoic acid + H2O (R04441, EC 4.2.1.9). Catalysed by dihydroxy-acid dehydratase: ilvD (D1816_00400).
2-Oxobutanoate => (S)-2-Aceto-2-hydroxybutanoate. Pyruvate + 2-Oxobutanoate <=> (S)-2-Aceto-2-hydroxybutanoate + CO2 (R08648, EC 2.2.1.6). Catalysed by acetolactate synthase I/II/III large subunit: ilvB; acetolactate synthase I/III small subunit: ilvN.
(R)-2,3-Dihydroxy-3-methylpentanoate => (S)-3-Methyl-2-oxopentanoic acid. (R)-2,3-Dihydroxy-3-methylpentanoate <=> (S)-3-Methyl-2-oxopentanoic acid + H2O (R05070, EC 4.2.1.9). Catalysed by dihydroxy-acid dehydratase: ilvD.

## Modules complete in this genome
Valine/isoleucine biosynthesis, pyruvate => valine / 2-oxobutanoate => isoleucine (M00019)
Isoleucine biosynthesis, threonine => 2-oxobutanoate => isoleucine (M00570)
Leucine biosynthesis, 2-oxoisovalerate => 2-oxoisocaproate (M00432)
